# Cardiolipin Biosynthesis CL(14:0/i-16:0/a-17:0/i-19:0) (SMP0278079)

Organism: Mus musculus
Category: Metabolite Pathway / Metabolic

## Description
Cardiolipin (CL) is an important component of the inner mitochondrial membrane where it constitutes about 20% of the total lipid composition. It is essential for the optimal function of numerous enzymes that are involved in mitochondrial energy metabolism (Wikipedia). Cardiolipin biosynthesis occurs mainly in the mitochondria, but there also exists an alternative synthesis route for CDP-diacylglycerol that takes place in the endoplasmic reticulum. This second route may supplement this pathway. All membrane-localized enzymes are coloured dark green in the image. First, dihydroxyacetone phosphate (or glycerone phosphate) from glycolysis is used by the cytosolic enzyme glycerol-3-phosphate dehydrogenase [NAD(+)] to synthesize sn-glycerol 3-phosphate. Second, the mitochondrial outer membrane enzyme glycerol-3-phosphate acyltransferase esterifies an acyl-group to the sn-1 position of sn-glycerol 3-phosphate to form 1-acyl-sn-glycerol 3-phosphate (lysophosphatidic acid or LPA). Third, the enzyme 1-acyl-sn-glycerol-3-phosphate acyltransferase converts LPA into phosphatidic acid (PA or 1,2-diacyl-sn-glycerol 3-phosphate) by esterifying an acyl-group to the sn-2 position of the glycerol backbone. PA is then transferred to the inner mitochondrial membrane to continue cardiolipin synthesis. Fourth, magnesium-dependent phosphatidate cytidylyltransferase catalyzes the conversion of PA into CDP-diacylglycerol. Fifth, CDP-diacylglycerol--glycerol-3-phosphate 3-phosphatidyltransferase synthesizes phosphatidylglycerophosphate (PGP). Sixth, phosphatidylglycerophosphatase and protein-tyrosine phosphatase dephosphorylates PGP to form phosphatidylglycerol (PG). Last, cardiolipin synthase catalyzes the synthesis of cardiolipin by transferring a phosphatidyl group from a second CDP-diacylglycerol to PG. It requires a divalent metal cation cofactor.

## Proteins
Glycerol-3-phosphate dehydrogenase [NAD(+)], cytoplasmic (Gpd1, P13707); Glycerol-3-phosphate dehydrogenase [NAD(+)], cytoplasmic (Gpd1, Q5DTS5); 1-Acyl-sn-glycerol-3-phosphate acyltransferase epsilon (Agpat5, Q9D1E8); 1-acyl-sn-glycerol-3-phosphate acyltransferase epsilon (Agpat5, Q8CGN6); Phosphatidate cytidylyltransferase 2 (Cds2, Q99L43); Phosphatidate cytidylyltransferase 2 (Cds2, Q6NSU1); CDP-diacylglycerol--glycerol-3-phosphate 3-phosphatidyltransferase, mitochondrial (Pgs1, Q8BHF7); CDP-diacylglycerol--glycerol-3-phosphate 3-phosphatidyltransferase, mitochondrial (Pgs1, Q8R4R7); Phosphatidylglycerophosphatase and protein-tyrosine phosphatase 1 (Ptpmt1, Q66GT5); Phosphatidylglycerophosphatase and protein-tyrosine phosphatase 1 (Ptpmt1, Q9D622); Glycerol-3-phosphate acyltransferase; Cardiolipin synthase

## Genes in the diagram
Gpam, Crls1

## Metabolites
CDP-DG(a-17:0/i-19:0); Coenzyme A; Cytidine monophosphate; Cytidine triphosphate; Dihydroxyacetone phosphate; Glycerol 3-phosphate; Hydrogen Ion; Isohexadecanoyl-CoA; LysoPA(14:0/0:0); NAD; NADH; PG(16:0/16:0); Phosphate; Pyrophosphate; Tetradecanoyl-CoA ; Water

## Reactions among these elements
1. Dihydroxyacetone phosphate + NADH => Glycerol 3-phosphate + NAD; catalyst: Glycerol-3-phosphate dehydrogenase [NAD(+)], cytoplasmic (Gpd1)
2. Tetradecanoyl-CoA  + Glycerol 3-phosphate => Coenzyme A + LysoPA(14:0/0:0); catalyst: Glycerol-3-phosphate acyltransferase (Gpam), glycerol-3-phosphate acyltransferase

## References
PMID 3027100, PMID 3755721, PMID 3015943, PMID 1721057, PMID 16682971, PMID 16141072